One subsystem of Gut microbiome atlas model msp_0232, a genome-scale metabolic model of Dorea sp. CAG:317 (metagenomic species pangenome msp_0232): 5 reactions.
The model file names no subsystems; reactions are grouped by the subsystem or pathway that their identifiers have in BiGG, VMH, KEGG or MetaCyc, so a group may be only a fragment of its pathway.

reaction | equation | compartment | EC | gene rule | PMID
Chloroacetaldehyde:NAD+ oxidoreductase | H2O + NAD + 2-Chloroethanal -> NADH + 2 H+ + Chloroacetic acid | cytosol | 1.2.1.3 | - | -
trans-3-Chloro-2-propene-1-ol:NAD+ oxidoreductase | NAD + trans-3-Chloro-2-propene-1-ol <-> NADH + H+ + 3-Chloroallyl aldehyde | cytosol | 1.1.1.1 | - | -
rxn03552 | H2O + 3-Chloroallyl aldehyde -> 3 H+ + trans-3-Chloroacrylic acid | cytosol | 1.2.1.3 | - | -
cis-3-Chloro-2-propene-1-ol:NAD+ oxidoreductase | NAD + cis-3-Chloro-2-propene-1-ol <-> NADH + H+ + cis-3-Chloroallyl aldehyde | cytosol | 1.1.1.1 | - | -
rxn06890 | H2O + cis-3-Chloroallyl aldehyde -> 3 H+ + cis-3-Chloroacrylic acid | cytosol | 1.2.1.3 | - | -

Subsystem: Chloroalkane and chloroalkene degradation